Methionine metabolism;Urea cycle and metabolism of amino groups in Chlamydomonas reinhardtii
Subsystem of iCre1355_hetero (FarukEfe/McMasterU-iGEM-2025-Modelling), a genome-scale metabolic model of Chlamydomonas reinhardtii. It holds 4 reactions and 3 genes.

1. S-adenosyl-L-methionine carboxy-lyase
   S-Adenosyl-L-methionine + H+ → S-Adenosylmethioninamine + CO2  (cytosol)
   Genes: Cre03.g205900.t1.2

2. S-adenosylmethioninamine:putrescine 3-aminopropyltransferase
   S-Adenosylmethioninamine + Putrescine → 5-Methylthioadenosine + Spermidine + H+  (cytosol)
   Genes: Cre12.g558450.t1.2

3. methylthioadenosine nucleosidase - adenosylhomocysteine nucleosidase, EC 3.2.2.16, 3.2.2.9
   5-Methylthioadenosine + H2O → Adenine + 5-Methylthio-D-ribose  (cytosol)
   Genes: Cre03.g162550.t1.1

4. S-adenosylmethioninamine:putrescine 3-aminopropyltransferase, mitochondria, EC 2.5.1.16
   S-Adenosylmethioninamine + Putrescine → 5-Methylthioadenosine + Spermidine + H+  (mitochondria)
   Genes: Cre12.g558450.t1.2